One subsystem of blankName (saracardoso/Metabolic_Models), a genome-scale metabolic model of Homo sapiens: 173 reactions and 4 genes.

- cholesterol-ester-laur + H2O -> cholesterol + H+ + lauric acid in the lysosome. MAR03538 (EC 3.1.1.13), encoded by LIPA or CEL. KEGG R02115; MetaNetX MNXR107315. Closed in the default model.
- cholesterol-ester-tridec + H2O -> cholesterol + H+ + tridecylic acid in the lysosome. MAR03539 (EC 3.1.1.13), encoded by LIPA or CEL. KEGG R02115; MetaNetX MNXR107315. Closed in the default model.
- cholesterol-ester-myrist + H2O -> cholesterol + H+ + myristic acid in the lysosome. MAR03540 (EC 3.1.1.13), encoded by LIPA or CEL. KEGG R02115; MetaNetX MNXR107315. Closed in the default model.
- cholesterol-ester-9-tetrade + H2O -> (9E)-tetradecenoic acid + cholesterol + H+ in the lysosome. MAR03541 (EC 3.1.1.13), encoded by LIPA or CEL. KEGG R02115; MetaNetX MNXR107315. Closed in the default model.
- cholesterol-ester-7-tetrade + H2O -> (7Z)-tetradecenoic acid + cholesterol + H+ in the lysosome. MAR03542 (EC 3.1.1.13), encoded by LIPA or CEL. KEGG R02115; MetaNetX MNXR107315. Closed in the default model.
- cholesterol-ester-5-tetra + H2O -> cholesterol + H+ + physeteric acid in the lysosome. MAR03543 (EC 3.1.1.13), encoded by LIPA or CEL. KEGG R02115; MetaNetX MNXR107315. Closed in the default model.
- cholesterol-ester-penta + H2O -> cholesterol + H+ + pentadecylic acid in the lysosome. MAR03544 (EC 3.1.1.13), encoded by LIPA or CEL. KEGG R02115; MetaNetX MNXR107315. Closed in the default model.
- cholesterol-ester-palm + H2O -> cholesterol + H+ + palmitate in the lysosome. MAR03545 (EC 3.1.1.13), encoded by LIPA or CEL. PMID 11230747, 8112342. KEGG R02115; MetaNetX MNXR105445, MNXR107315. Closed in the default model.
- cholesterol-ester-7-hexa + H2O -> 7-palmitoleic acid + cholesterol + H+ in the lysosome. MAR03546 (EC 3.1.1.13), encoded by LIPA or CEL. KEGG R02115; MetaNetX MNXR107315. Closed in the default model.
- cholesterol-ester-palmn + H2O -> cholesterol + H+ + palmitolate in the lysosome. MAR03547 (EC 3.1.1.13), encoded by LIPA or CEL. KEGG R02115; MetaNetX MNXR105446. Closed in the default model.
- cholesterol-ester-hepta + H2O -> cholesterol + H+ + margaric acid in the lysosome. MAR03548 (EC 3.1.1.13), encoded by LIPA or CEL. KEGG R02115; MetaNetX MNXR107315. Closed in the default model.
- cholesterol-ester-10-hepta + H2O -> (10Z)-heptadecenoic acid + cholesterol + H+ in the lysosome. MAR03549 (EC 3.1.1.13), encoded by LIPA or CEL. KEGG R02115; MetaNetX MNXR107315. Closed in the default model.
- cholesterol-ester-9-heptade + H2O -> 9-heptadecylenic acid + cholesterol + H+ in the lysosome. MAR03550 (EC 3.1.1.13), encoded by LIPA or CEL. KEGG R02115; MetaNetX MNXR107315. Closed in the default model.
- cholesterol-ester-stea + H2O -> cholesterol + H+ + stearate in the lysosome. MAR03551 (EC 3.1.1.13), encoded by LIPA or CEL. PMID 11230747, 8112342. KEGG R02115; MetaNetX MNXR107315. Closed in the default model.
- cholesterol-ester-ol + H2O -> cholesterol + H+ + oleate in the lysosome. MAR03552 (EC 3.1.1.13), encoded by LIPA or CEL. PMID 11230747, 8112342. KEGG R02115; MetaNetX MNXR105447, MNXR107315. Closed in the default model.
- cholesterol-ester-13-octade + H2O -> (13Z)-octadecenoic acid + cholesterol + H+ in the lysosome. MAR03553 (EC 3.1.1.13), encoded by LIPA or CEL. KEGG R02115; MetaNetX MNXR107315. Closed in the default model.
- cholesterol-ester-cis-vac + H2O -> cholesterol + cis-vaccenic acid + H+ in the lysosome. MAR03554 (EC 3.1.1.13), encoded by LIPA or CEL. KEGG R02115; MetaNetX MNXR107315. Closed in the default model.
- cholesterol-ester-9-octa + H2O -> cholesterol + elaidate + H+ in the lysosome. MAR03555 (EC 3.1.1.13), encoded by LIPA or CEL. KEGG R02115; MetaNetX MNXR107315. Closed in the default model.
- cholesterol-ester-7-octade + H2O -> (7Z)-octadecenoic acid + cholesterol + H+ in the lysosome. MAR03556 (EC 3.1.1.13), encoded by LIPA or CEL. KEGG R02115; MetaNetX MNXR107315. Closed in the default model.
- cholesterol-ester-6,9-octa + H2O -> (6Z,9Z)-octadecadienoic acid + cholesterol + H+ in the lysosome. MAR03557 (EC 3.1.1.13), encoded by LIPA or CEL. KEGG R02115; MetaNetX MNXR107315. Closed in the default model.
- cholesterol-ester-nanode + H2O -> cholesterol + H+ + nonadecylic acid in the lysosome. MAR03558 (EC 3.1.1.13), encoded by LIPA or CEL. KEGG R02115; MetaNetX MNXR107315. Closed in the default model.
- cholesterol-ester-eico + H2O -> cholesterol + eicosanoate + H+ in the lysosome. MAR03559 (EC 3.1.1.13), encoded by LIPA or CEL. KEGG R02115; MetaNetX MNXR107315. Closed in the default model.
- cholesterol-ester-13-eicose + H2O -> (13Z)-eicosenoic acid + cholesterol + H+ in the lysosome. MAR03560 (EC 3.1.1.13), encoded by LIPA or CEL. KEGG R02115; MetaNetX MNXR107315. Closed in the default model.
- cholesterol-ester-11-eico + H2O -> cholesterol + cis-gondoic acid + H+ in the lysosome. MAR03561 (EC 3.1.1.13), encoded by LIPA or CEL. KEGG R02115; MetaNetX MNXR107315. Closed in the default model.
- cholesterol-ester-9-eicose + H2O -> 9-eicosenoic acid + cholesterol + H+ in the lysosome. MAR03562 (EC 3.1.1.13), encoded by LIPA or CEL. KEGG R02115; MetaNetX MNXR107315. Closed in the default model.
- cholesterol-ester-8,11-eico + H2O -> 8,11-eicosadienoic acid + cholesterol + H+ in the lysosome. MAR03563 (EC 3.1.1.13), encoded by LIPA or CEL. KEGG R02115; MetaNetX MNXR107315. Closed in the default model.
- cholesterol-ester-5,8,11-eico + H2O -> cholesterol + H+ + mead acid in the lysosome. MAR03564 (EC 3.1.1.13), encoded by LIPA or CEL. KEGG R02115; MetaNetX MNXR107315. Closed in the default model.
- cholesterol-ester-heneico + H2O -> cholesterol + H+ + henicosanoic acid in the lysosome. MAR03565 (EC 3.1.1.13), encoded by LIPA or CEL. KEGG R02115; MetaNetX MNXR107315. Closed in the default model.
- cholesterol-ester-docosa + H2O -> behenic acid + cholesterol + H+ in the lysosome. MAR03566 (EC 3.1.1.13), encoded by LIPA or CEL. KEGG R02115; MetaNetX MNXR107315. Closed in the default model.
- cholesterol-ester-13-docose + H2O -> cholesterol + cis-erucic acid + H+ in the lysosome. MAR03567 (EC 3.1.1.13), encoded by LIPA or CEL. KEGG R02115; MetaNetX MNXR107315. Closed in the default model.
- cholesterol-ester-11-docose + H2O -> cholesterol + cis-cetoleic acid + H+ in the lysosome. MAR03568 (EC 3.1.1.13), encoded by LIPA or CEL. KEGG R02115; MetaNetX MNXR107315. Closed in the default model.
- cholesterol-ester-trico + H2O -> cholesterol + H+ + tricosanoic acid in the lysosome. MAR03569 (EC 3.1.1.13), encoded by LIPA or CEL. KEGG R02115; MetaNetX MNXR107315. Closed in the default model.
- cholesterol-ester-tetraco + H2O -> cholesterol + H+ + lignocerate in the lysosome. MAR03570 (EC 3.1.1.13), encoded by LIPA or CEL. KEGG R02115; MetaNetX MNXR107315. Closed in the default model.
- cholesterol-ester-15-tetra + H2O -> cholesterol + H+ + nervonic acid in the lysosome. MAR03571 (EC 3.1.1.13), encoded by LIPA or CEL. KEGG R02115; MetaNetX MNXR107315. Closed in the default model.
- cholesterol-ester-hexacosa + H2O -> cerotic acid + cholesterol + H+ in the lysosome. MAR03572 (EC 3.1.1.13), encoded by LIPA or CEL. KEGG R02115; MetaNetX MNXR107315. Closed in the default model.
- cholesterol-ester-hexecose + H2O -> cholesterol + H+ + ximenic acid in the lysosome. MAR03573 (EC 3.1.1.13), encoded by LIPA or CEL. KEGG R02115; MetaNetX MNXR107315. Closed in the default model.
- cholesterol-ester-linolen + H2O -> cholesterol + H+ + linolenate in the lysosome. MAR03574 (EC 3.1.1.13), encoded by LIPA or CEL. KEGG R02115; MetaNetX MNXR107315. Closed in the default model.
- cholesterol-ester-6,9,12,15-octa + H2O -> cholesterol + H+ + stearidonic acid in the lysosome. MAR03575 (EC 3.1.1.13), encoded by LIPA or CEL. KEGG R02115; MetaNetX MNXR107315. Closed in the default model.
- cholesterol-ester-8,11,14,17-eico + H2O -> cholesterol + H+ + omega-3-arachidonic acid in the lysosome. MAR03576 (EC 3.1.1.13), encoded by LIPA or CEL. KEGG R02115; MetaNetX MNXR107315. Closed in the default model.
- cholesterol-ester-5,8,11,14,17-eico + H2O -> cholesterol + EPA + H+ in the lysosome. MAR03577 (EC 3.1.1.13), encoded by LIPA or CEL. KEGG R02115; MetaNetX MNXR107315. Closed in the default model.
- cholesterol-ester-7,10,13,16,19-docosa + H2O -> cholesterol + DPA + H+ in the lysosome. MAR03578 (EC 3.1.1.13), encoded by LIPA or CEL. KEGG R02115; MetaNetX MNXR107315. Closed in the default model.
- cholesterol-ester-9,12,15,18,21-tetra + H2O -> (9Z,12Z,15Z,18Z,21Z)-TPA + cholesterol + H+ in the lysosome. MAR03579 (EC 3.1.1.13), encoded by LIPA or CEL. KEGG R02115; MetaNetX MNXR107315. Closed in the default model.
- cholesterol-ester-6,9,12,15,18,21-tetra + H2O -> (6Z,9Z,12Z,15Z,18Z,21Z)-THA + cholesterol + H+ in the lysosome. MAR03580 (EC 3.1.1.13), encoded by LIPA or CEL. KEGG R02115; MetaNetX MNXR107315. Closed in the default model.
- cholesterol-ester-4,7,10,13,16,19-doco + H2O -> cholesterol + DHA + H+ in the lysosome. MAR03581 (EC 3.1.1.13), encoded by LIPA or CEL. KEGG R02115; MetaNetX MNXR107315. Closed in the default model.
- cholesterol-ester-11,14,17-eico + H2O -> (11Z,14Z,17Z)-eicosatrienoic acid + cholesterol + H+ in the lysosome. MAR03582 (EC 3.1.1.13), encoded by LIPA or CEL. KEGG R02115; MetaNetX MNXR107315. Closed in the default model.
- cholesterol-ester-13,16,19-doco + H2O -> 13,16,19-docosatrienoic acid + cholesterol + H+ in the lysosome. MAR03583 (EC 3.1.1.13), encoded by LIPA or CEL. KEGG R02115; MetaNetX MNXR107315. Closed in the default model.
- cholesterol-ester-10,13,16,19-docosa + H2O -> 10,13,16,19-docosatetraenoic acid + cholesterol + H+ in the lysosome. MAR03584 (EC 3.1.1.13), encoded by LIPA or CEL. KEGG R02115; MetaNetX MNXR107315. Closed in the default model.
- cholesterol-ester-12,15,18,21-tetracosa + H2O -> 12,15,18,21-tetracosatetraenoic acid + cholesterol + H+ in the lysosome. MAR03585 (EC 3.1.1.13), encoded by LIPA or CEL. KEGG R02115; MetaNetX MNXR107315. Closed in the default model.
- cholesterol-ester-lin + H2O -> cholesterol + H+ + linoleate in the lysosome. MAR03586 (EC 3.1.1.13), encoded by LIPA or CEL. PMID 11230747, 8112342. KEGG R02115; MetaNetX MNXR105448, MNXR107315. Closed in the default model.
- cholesterol-ester-gamma-lin + H2O -> cholesterol + gamma-linolenate + H+ in the lysosome. MAR03587 (EC 3.1.1.13), encoded by LIPA or CEL. KEGG R02115; MetaNetX MNXR107315. Closed in the default model.
- cholesterol-ester-dihomo-gamma + H2O -> cholesterol + dihomo-gamma-linolenate + H+ in the lysosome. MAR03588 (EC 3.1.1.13), encoded by LIPA or CEL. KEGG R02115; MetaNetX MNXR107315. Closed in the default model.
- cholesterol-ester-arach + H2O -> arachidonate + cholesterol + H+ in the lysosome. MAR03589 (EC 3.1.1.13), encoded by LIPA or CEL. PMID 11230747, 8112342. KEGG R02115; MetaNetX MNXR105451, MNXR107315. Closed in the default model.
- cholesterol-ester-7,10,13,16-docosa + H2O -> adrenic acid + cholesterol + H+ in the lysosome. MAR03590 (EC 3.1.1.13), encoded by LIPA or CEL. KEGG R02115; MetaNetX MNXR107315. Closed in the default model.
- cholesterol-ester-9,12,15,18-tetraco + H2O -> (9Z,12Z,15Z,18Z)-TTA + cholesterol + H+ in the lysosome. MAR03591 (EC 3.1.1.13), encoded by LIPA or CEL. KEGG R02115; MetaNetX MNXR107315. Closed in the default model.
- cholesterol-ester-6,9,12,15,18-tetraco + H2O -> (6Z,9Z,12Z,15Z,18Z)-TPA + cholesterol + H+ in the lysosome. MAR03592 (EC 3.1.1.13), encoded by LIPA or CEL. KEGG R02115; MetaNetX MNXR107315. Closed in the default model.
- cholesterol-ester-4,7,10,13,16-docosa + H2O -> (4Z,7Z,10Z,13Z,16Z)-DPA + cholesterol + H+ in the lysosome. MAR03593 (EC 3.1.1.13), encoded by LIPA or CEL. KEGG R02115; MetaNetX MNXR107315. Closed in the default model.
- cholesterol-ester-11,14-eicosa + H2O -> (11Z,14Z)-eicosadienoic acid + cholesterol + H+ in the lysosome. MAR03594 (EC 3.1.1.13), encoded by LIPA or CEL. KEGG R02115; MetaNetX MNXR107315. Closed in the default model.
- cholesterol-ester-13,16-docosa + H2O -> (13Z,16Z)-docosadienoic acid + cholesterol + H+ in the lysosome. MAR03595 (EC 3.1.1.13), encoded by LIPA or CEL. KEGG R02115; MetaNetX MNXR107315. Closed in the default model.
- cholesterol-ester-10,13,16-docosa + H2O -> 10,13,16-docosatriynoic acid + cholesterol + H+ in the lysosome. MAR03596 (EC 3.1.1.13), encoded by LIPA or CEL. KEGG R02115; MetaNetX MNXR107315. Closed in the default model.
- cholesterol + lauroyl-CoA -> cholesterol-ester-laur + CoA in the endoplasmic reticulum. MAR03625 (EC 2.3.1.26), encoded by SOAT1 or SOAT2. KEGG R01461; MetaNetX MNXR107008. Closed in the default model.
- cholesterol-ester-laur + H2O -> cholesterol + H+ + lauric acid in the endoplasmic reticulum. MAR03684 (EC 3.1.1.13), encoded by LIPA or CEL. KEGG R02115; MetaNetX MNXR107315. Closed in the default model.
- cholesterol + tridecanoyl-CoA -> cholesterol-ester-tridec + CoA in the endoplasmic reticulum. MAR03626 (EC 2.3.1.26), encoded by SOAT1 or SOAT2. KEGG R01461; MetaNetX MNXR107008. Closed in the default model.
- cholesterol-ester-tridec + H2O -> cholesterol + H+ + tridecylic acid in the endoplasmic reticulum. MAR03685 (EC 3.1.1.13), encoded by LIPA or CEL. KEGG R02115; MetaNetX MNXR107315. Closed in the default model.
- cholesterol + myristoyl-CoA -> cholesterol-ester-myrist + CoA in the endoplasmic reticulum. MAR03627 (EC 2.3.1.26), encoded by SOAT1 or SOAT2. KEGG R01461; MetaNetX MNXR107008. Closed in the default model.
- cholesterol-ester-myrist + H2O -> cholesterol + H+ + myristic acid in the endoplasmic reticulum. MAR03686 (EC 3.1.1.13), encoded by LIPA or CEL. KEGG R02115; MetaNetX MNXR107315. Closed in the default model.
- (9E)-tetradecenoyl-CoA + cholesterol -> cholesterol-ester-9-tetrade + CoA in the endoplasmic reticulum. MAR03628 (EC 2.3.1.26), encoded by SOAT1 or SOAT2. KEGG R01461; MetaNetX MNXR107008. Closed in the default model.
- cholesterol-ester-9-tetrade + H2O -> (9E)-tetradecenoic acid + cholesterol + H+ in the endoplasmic reticulum. MAR03687 (EC 3.1.1.13), encoded by LIPA or CEL. KEGG R02115; MetaNetX MNXR107315. Closed in the default model.
- (7Z)-tetradecenoyl-CoA + cholesterol -> cholesterol-ester-7-tetrade + CoA in the endoplasmic reticulum. MAR03629 (EC 2.3.1.26), encoded by SOAT1 or SOAT2. KEGG R01461; MetaNetX MNXR107008. Closed in the default model.
- cholesterol-ester-7-tetrade + H2O -> (7Z)-tetradecenoic acid + cholesterol + H+ in the endoplasmic reticulum. MAR03688 (EC 3.1.1.13), encoded by LIPA or CEL. KEGG R02115; MetaNetX MNXR107315. Closed in the default model.
- 5-tetradecenoyl-CoA + cholesterol -> cholesterol-ester-5-tetra + CoA in the endoplasmic reticulum. MAR03630 (EC 2.3.1.26), encoded by SOAT1 or SOAT2. KEGG R01461; MetaNetX MNXR107008. Closed in the default model.
- cholesterol-ester-5-tetra + H2O -> cholesterol + H+ + physeteric acid in the endoplasmic reticulum. MAR03689 (EC 3.1.1.13), encoded by LIPA or CEL. KEGG R02115; MetaNetX MNXR107315. Closed in the default model.
- cholesterol + pentadecanoyl-CoA -> cholesterol-ester-penta + CoA in the endoplasmic reticulum. MAR03631 (EC 2.3.1.26), encoded by SOAT1 or SOAT2. KEGG R01461; MetaNetX MNXR107008. Closed in the default model.
- cholesterol-ester-penta + H2O -> cholesterol + H+ + pentadecylic acid in the endoplasmic reticulum. MAR03690 (EC 3.1.1.13), encoded by LIPA or CEL. KEGG R02115; MetaNetX MNXR107315. Closed in the default model.
- cholesterol + palmitoyl-CoA -> cholesterol-ester-palm + CoA in the endoplasmic reticulum. MAR03632 (EC 2.3.1.26), encoded by SOAT1 or SOAT2. PMID 2760547, 7822296, 9242919. KEGG R01461; MetaNetX MNXR105438, MNXR107008. Closed in the default model.
- cholesterol-ester-palm + H2O -> cholesterol + H+ + palmitate in the endoplasmic reticulum. MAR03691 (EC 3.1.1.13), encoded by LIPA or CEL. PMID 11230747, 8112342. KEGG R02115; MetaNetX MNXR105445, MNXR107315. Closed in the default model.
- 7-hexadecenoyl-CoA + cholesterol -> cholesterol-ester-7-hexa + CoA in the endoplasmic reticulum. MAR03633 (EC 2.3.1.26), encoded by SOAT1 or SOAT2. KEGG R01461; MetaNetX MNXR107008. Closed in the default model.
- cholesterol-ester-7-hexa + H2O -> 7-palmitoleic acid + cholesterol + H+ in the endoplasmic reticulum. MAR03692 (EC 3.1.1.13), encoded by LIPA or CEL. KEGG R02115; MetaNetX MNXR107315. Closed in the default model.
- cholesterol + palmitoleoyl-CoA -> cholesterol-ester-palmn + CoA in the endoplasmic reticulum. MAR03634 (EC 2.3.1.26), encoded by SOAT1 or SOAT2. PMID 2760547, 7822296, 9242919. KEGG R01461; MetaNetX MNXR105439, MNXR107008. Closed in the default model.
- cholesterol-ester-palmn + H2O -> cholesterol + H+ + palmitolate in the endoplasmic reticulum. MAR03693 (EC 3.1.1.13), encoded by LIPA or CEL. PMID 11230747, 8112342. KEGG R02115; MetaNetX MNXR105446, MNXR107315. Closed in the default model.
- cholesterol + heptadecanoyl-CoA -> cholesterol-ester-hepta + CoA in the endoplasmic reticulum. MAR03635 (EC 2.3.1.26), encoded by SOAT1 or SOAT2. KEGG R01461; MetaNetX MNXR107008. Closed in the default model.
- cholesterol-ester-hepta + H2O -> cholesterol + H+ + margaric acid in the endoplasmic reticulum. MAR03694 (EC 3.1.1.13), encoded by LIPA or CEL. KEGG R02115; MetaNetX MNXR107315. Closed in the default model.
- (10Z)-heptadecenoyl-CoA + cholesterol -> cholesterol-ester-10-hepta + CoA in the endoplasmic reticulum. MAR03636 (EC 2.3.1.26), encoded by SOAT1 or SOAT2. KEGG R01461; MetaNetX MNXR107008. Closed in the default model.
- cholesterol-ester-10-hepta + H2O -> (10Z)-heptadecenoic acid + cholesterol + H+ in the endoplasmic reticulum. MAR03695 (EC 3.1.1.13), encoded by LIPA or CEL. KEGG R02115; MetaNetX MNXR107315. Closed in the default model.
- 9-heptadecenoyl-CoA + cholesterol -> cholesterol-ester-9-heptade + CoA in the endoplasmic reticulum. MAR03637 (EC 2.3.1.26), encoded by SOAT1 or SOAT2. KEGG R01461; MetaNetX MNXR107008. Closed in the default model.
- cholesterol-ester-9-heptade + H2O -> 9-heptadecylenic acid + cholesterol + H+ in the endoplasmic reticulum. MAR03696 (EC 3.1.1.13), encoded by LIPA or CEL. KEGG R02115; MetaNetX MNXR107315. Closed in the default model.
- cholesterol + stearoyl-CoA -> cholesterol-ester-stea + CoA in the endoplasmic reticulum. MAR03638 (EC 2.3.1.26), encoded by SOAT1 or SOAT2. PMID 2760547, 7822296, 9242919. KEGG R01461; MetaNetX MNXR107008. Closed in the default model.
- cholesterol-ester-stea + H2O -> cholesterol + H+ + stearate in the endoplasmic reticulum. MAR03697 (EC 3.1.1.13), encoded by LIPA or CEL. PMID 11230747, 8112342. KEGG R02115; MetaNetX MNXR107315. Closed in the default model.
- (13Z)-octadecenoyl-CoA + cholesterol -> cholesterol-ester-13-octade + CoA in the endoplasmic reticulum. MAR03639 (EC 2.3.1.26), encoded by SOAT1 or SOAT2. KEGG R01461; MetaNetX MNXR107008. Closed in the default model.
- cholesterol-ester-13-octade + H2O -> (13Z)-octadecenoic acid + cholesterol + H+ in the endoplasmic reticulum. MAR03698 (EC 3.1.1.13), encoded by LIPA or CEL. KEGG R02115; MetaNetX MNXR107315. Closed in the default model.
- cholesterol + cis-vaccenoyl-CoA -> cholesterol-ester-cis-vac + CoA in the endoplasmic reticulum. MAR03640 (EC 2.3.1.26), encoded by SOAT1 or SOAT2. KEGG R01461; MetaNetX MNXR107008. Closed in the default model.
- cholesterol-ester-cis-vac + H2O -> cholesterol + cis-vaccenic acid + H+ in the endoplasmic reticulum. MAR03699 (EC 3.1.1.13), encoded by LIPA or CEL. KEGG R02115; MetaNetX MNXR107315. Closed in the default model.
- cholesterol + oleoyl-CoA -> cholesterol-ester-ol + CoA in the endoplasmic reticulum. MAR03641 (EC 2.3.1.26), encoded by SOAT1 or SOAT2. PMID 2760547, 7822296, 9242919. KEGG R01461; MetaNetX MNXR105440, MNXR107008. Closed in the default model.
- cholesterol-ester-ol + H2O -> cholesterol + H+ + oleate in the endoplasmic reticulum. MAR03700 (EC 3.1.1.13), encoded by LIPA or CEL. PMID 11230747, 8112342. KEGG R02115; MetaNetX MNXR105447, MNXR107315. Closed in the default model.
- (9E)-octadecenoyl-CoA + cholesterol -> cholesterol-ester-9-octa + CoA in the endoplasmic reticulum. MAR03642 (EC 2.3.1.26), encoded by SOAT1 or SOAT2. KEGG R01461; MetaNetX MNXR107008. Closed in the default model.
- cholesterol-ester-9-octa + H2O -> cholesterol + elaidate + H+ in the endoplasmic reticulum. MAR03701 (EC 3.1.1.13), encoded by LIPA or CEL. KEGG R02115; MetaNetX MNXR107315. Closed in the default model.
- (7Z)-octadecenoyl-CoA + cholesterol -> cholesterol-ester-7-octade + CoA in the endoplasmic reticulum. MAR03643 (EC 2.3.1.26), encoded by SOAT1 or SOAT2. KEGG R01461; MetaNetX MNXR107008. Closed in the default model.
- (6Z,9Z)-octadecadienoyl-CoA + cholesterol -> cholesterol-ester-6,9-octa + CoA in the endoplasmic reticulum. MAR03644 (EC 2.3.1.26), encoded by SOAT1 or SOAT2. KEGG R01461; MetaNetX MNXR107008. Closed in the default model.
- cholesterol-ester-6,9-octa + H2O -> (6Z,9Z)-octadecadienoic acid + cholesterol + H+ in the endoplasmic reticulum. MAR03703 (EC 3.1.1.13), encoded by LIPA or CEL. KEGG R02115; MetaNetX MNXR107315. Closed in the default model.
- cholesterol + nonadecanoyl-CoA -> cholesterol-ester-nanode + CoA in the endoplasmic reticulum. MAR03645 (EC 2.3.1.26), encoded by SOAT1 or SOAT2. KEGG R01461; MetaNetX MNXR107008. Closed in the default model.
- cholesterol-ester-nanode + H2O -> cholesterol + H+ + nonadecylic acid in the endoplasmic reticulum. MAR03704 (EC 3.1.1.13), encoded by LIPA or CEL. KEGG R02115; MetaNetX MNXR107315. Closed in the default model.
- cholesterol + eicosanoyl-CoA -> cholesterol-ester-eico + CoA in the endoplasmic reticulum. MAR03646 (EC 2.3.1.26), encoded by SOAT1 or SOAT2. KEGG R01461; MetaNetX MNXR107008. Closed in the default model.
- cholesterol-ester-eico + H2O -> cholesterol + eicosanoate + H+ in the endoplasmic reticulum. MAR03705 (EC 3.1.1.13), encoded by LIPA or CEL. KEGG R02115; MetaNetX MNXR107315. Closed in the default model.
- (13Z)-eicosenoyl-CoA + cholesterol -> cholesterol-ester-13-eicose + CoA in the endoplasmic reticulum. MAR03647 (EC 2.3.1.26), encoded by SOAT1 or SOAT2. KEGG R01461; MetaNetX MNXR107008. Closed in the default model.
- cholesterol-ester-13-eicose + H2O -> (13Z)-eicosenoic acid + cholesterol + H+ in the endoplasmic reticulum. MAR03706 (EC 3.1.1.13), encoded by LIPA or CEL. KEGG R02115; MetaNetX MNXR107315. Closed in the default model.
- (11Z)-eicosenoyl-CoA + cholesterol -> cholesterol-ester-11-eico + CoA in the endoplasmic reticulum. MAR03648 (EC 2.3.1.26), encoded by SOAT1 or SOAT2. KEGG R01461; MetaNetX MNXR107008. Closed in the default model.
- cholesterol-ester-11-eico + H2O -> cholesterol + cis-gondoic acid + H+ in the endoplasmic reticulum. MAR03707 (EC 3.1.1.13), encoded by LIPA or CEL. KEGG R02115; MetaNetX MNXR107315. Closed in the default model.
- 9-eicosenoyl-CoA + cholesterol -> cholesterol-ester-9-eicose + CoA in the endoplasmic reticulum. MAR03649 (EC 2.3.1.26), encoded by SOAT1 or SOAT2. KEGG R01461; MetaNetX MNXR107008. Closed in the default model.
- cholesterol-ester-9-eicose + H2O -> 9-eicosenoic acid + cholesterol + H+ in the endoplasmic reticulum. MAR03708 (EC 3.1.1.13), encoded by LIPA or CEL. KEGG R02115; MetaNetX MNXR107315. Closed in the default model.
- (8Z,11Z)-eicosadienoyl-CoA + cholesterol -> cholesterol-ester-8,11-eico + CoA in the endoplasmic reticulum. MAR03650 (EC 2.3.1.26), encoded by SOAT1 or SOAT2. KEGG R01461; MetaNetX MNXR107008. Closed in the default model.
- cholesterol-ester-8,11-eico + H2O -> 8,11-eicosadienoic acid + cholesterol + H+ in the endoplasmic reticulum. MAR03709 (EC 3.1.1.13), encoded by LIPA or CEL. KEGG R02115; MetaNetX MNXR107315. Closed in the default model.
- (5Z,8Z,11Z)-eicosatrienoyl-CoA + cholesterol -> cholesterol-ester-5,8,11-eico + CoA in the endoplasmic reticulum. MAR03651 (EC 2.3.1.26), encoded by SOAT1 or SOAT2. KEGG R01461; MetaNetX MNXR107008. Closed in the default model.
- cholesterol-ester-5,8,11-eico + H2O -> cholesterol + H+ + mead acid in the endoplasmic reticulum. MAR03710 (EC 3.1.1.13), encoded by LIPA or CEL. KEGG R02115; MetaNetX MNXR107315. Closed in the default model.
- cholesterol + heneicosanoyl-CoA -> cholesterol-ester-heneico + CoA in the endoplasmic reticulum. MAR03652 (EC 2.3.1.26), encoded by SOAT1 or SOAT2. KEGG R01461; MetaNetX MNXR107008. Closed in the default model.
- cholesterol-ester-heneico + H2O -> cholesterol + H+ + henicosanoic acid in the endoplasmic reticulum. MAR03711 (EC 3.1.1.13), encoded by LIPA or CEL. KEGG R02115; MetaNetX MNXR107315. Closed in the default model.
- cholesterol + docosanoyl-CoA -> cholesterol-ester-docosa + CoA in the endoplasmic reticulum. MAR03653 (EC 2.3.1.26), encoded by SOAT1 or SOAT2. KEGG R01461; MetaNetX MNXR107008. Closed in the default model.
- cholesterol-ester-docosa + H2O -> behenic acid + cholesterol + H+ in the endoplasmic reticulum. MAR03712 (EC 3.1.1.13), encoded by LIPA or CEL. KEGG R02115; MetaNetX MNXR107315. Closed in the default model.
- (13Z)-docosenoyl-CoA + cholesterol -> cholesterol-ester-13-docose + CoA in the endoplasmic reticulum. MAR03654 (EC 2.3.1.26), encoded by SOAT1 or SOAT2. KEGG R01461; MetaNetX MNXR107008. Closed in the default model.
- cholesterol-ester-13-docose + H2O -> cholesterol + cis-erucic acid + H+ in the endoplasmic reticulum. MAR03713 (EC 3.1.1.13), encoded by LIPA or CEL. KEGG R02115; MetaNetX MNXR107315. Closed in the default model.
- (11Z)-docosenoyl-CoA + cholesterol -> cholesterol-ester-11-docose + CoA in the endoplasmic reticulum. MAR03655 (EC 2.3.1.26), encoded by SOAT1 or SOAT2. KEGG R01461; MetaNetX MNXR107008. Closed in the default model.
- cholesterol-ester-11-docose + H2O -> cholesterol + cis-cetoleic acid + H+ in the endoplasmic reticulum. MAR03714 (EC 3.1.1.13), encoded by LIPA or CEL. KEGG R02115; MetaNetX MNXR107315. Closed in the default model.
- cholesterol + tricosanoyl-CoA -> cholesterol-ester-trico + CoA in the endoplasmic reticulum. MAR03656 (EC 2.3.1.26), encoded by SOAT1 or SOAT2. KEGG R01461; MetaNetX MNXR107008. Closed in the default model.
- cholesterol-ester-trico + H2O -> cholesterol + H+ + tricosanoic acid in the endoplasmic reticulum. MAR03715 (EC 3.1.1.13), encoded by LIPA or CEL. KEGG R02115; MetaNetX MNXR107315. Closed in the default model.
- cholesterol + tetracosanoyl-CoA -> cholesterol-ester-tetraco + CoA in the endoplasmic reticulum. MAR03657 (EC 2.3.1.26), encoded by SOAT1 or SOAT2. KEGG R01461; MetaNetX MNXR107008. Closed in the default model.
- cholesterol-ester-tetraco + H2O -> cholesterol + H+ + lignocerate in the endoplasmic reticulum. MAR03716 (EC 3.1.1.13), encoded by LIPA or CEL. KEGG R02115; MetaNetX MNXR107315. Closed in the default model.
- (15Z)-tetracosenoyl-CoA + cholesterol -> cholesterol-ester-15-tetra + CoA in the endoplasmic reticulum. MAR03658 (EC 2.3.1.26), encoded by SOAT1 or SOAT2. KEGG R01461; MetaNetX MNXR107008. Closed in the default model.
- cholesterol-ester-15-tetra + H2O -> cholesterol + H+ + nervonic acid in the endoplasmic reticulum. MAR03717 (EC 3.1.1.13), encoded by LIPA or CEL. KEGG R02115; MetaNetX MNXR107315. Closed in the default model.
- cholesterol + hexacosanoyl-CoA -> cholesterol-ester-hexacosa + CoA in the endoplasmic reticulum. MAR03659 (EC 2.3.1.26), encoded by SOAT1 or SOAT2. KEGG R01461; MetaNetX MNXR107008. Closed in the default model.
- cholesterol-ester-hexacosa + H2O -> cerotic acid + cholesterol + H+ in the endoplasmic reticulum. MAR03718 (EC 3.1.1.13), encoded by LIPA or CEL. KEGG R02115; MetaNetX MNXR107315. Closed in the default model.
- cholesterol + hexacosenoyl-CoA -> cholesterol-ester-hexecose + CoA in the endoplasmic reticulum. MAR03660 (EC 2.3.1.26), encoded by SOAT1 or SOAT2. KEGG R01461; MetaNetX MNXR107008. Closed in the default model.
- cholesterol-ester-hexecose + H2O -> cholesterol + H+ + ximenic acid in the endoplasmic reticulum. MAR03719 (EC 3.1.1.13), encoded by LIPA or CEL. KEGG R02115; MetaNetX MNXR107315. Closed in the default model.
- cholesterol + linolenoyl-CoA -> cholesterol-ester-linolen + CoA in the endoplasmic reticulum. MAR03661 (EC 2.3.1.26), encoded by SOAT1 or SOAT2. PMID 2760547, 7822296, 9242919. KEGG R01461; MetaNetX MNXR105442, MNXR107008. Closed in the default model.
- cholesterol-ester-linolen + H2O -> cholesterol + H+ + linolenate in the endoplasmic reticulum. MAR03720 (EC 3.1.1.13), encoded by LIPA or CEL. PMID 11230747, 8112342. KEGG R02115; MetaNetX MNXR105449, MNXR107315. Closed in the default model.
- (6Z,9Z,12Z,15Z)-octadecatetraenoyl-CoA + cholesterol -> cholesterol-ester-6,9,12,15-octa + CoA in the endoplasmic reticulum. MAR03662 (EC 2.3.1.26), encoded by SOAT1 or SOAT2. KEGG R01461; MetaNetX MNXR107008. Closed in the default model.
- cholesterol-ester-6,9,12,15-octa + H2O -> cholesterol + H+ + stearidonic acid in the endoplasmic reticulum. MAR03721 (EC 3.1.1.13), encoded by LIPA or CEL. KEGG R02115; MetaNetX MNXR107315. Closed in the default model.
- (8Z,11Z,14Z,17Z)-eicosatetraenoyl-CoA + cholesterol -> cholesterol-ester-8,11,14,17-eico + CoA in the endoplasmic reticulum. MAR03663 (EC 2.3.1.26), encoded by SOAT1 or SOAT2. KEGG R01461; MetaNetX MNXR107008. Closed in the default model.
- cholesterol-ester-8,11,14,17-eico + H2O -> cholesterol + H+ + omega-3-arachidonic acid in the endoplasmic reticulum. MAR03722 (EC 3.1.1.13), encoded by LIPA or CEL. KEGG R02115; MetaNetX MNXR107315. Closed in the default model.
- (5Z,8Z,11Z,14Z,17Z)-eicosapentaenoyl-CoA + cholesterol -> cholesterol-ester-5,8,11,14,17-eico + CoA in the endoplasmic reticulum. MAR03664 (EC 2.3.1.26), encoded by SOAT1 or SOAT2. KEGG R01461; MetaNetX MNXR107008. Closed in the default model.
- cholesterol-ester-5,8,11,14,17-eico + H2O -> cholesterol + EPA + H+ in the endoplasmic reticulum. MAR03723 (EC 3.1.1.13), encoded by LIPA or CEL. KEGG R02115; MetaNetX MNXR107315. Closed in the default model.
- (7Z,10Z,13Z,16Z,19Z)-docosapentaenoyl-CoA + cholesterol -> cholesterol-ester-7,10,13,16,19-docosa + CoA in the endoplasmic reticulum. MAR03665 (EC 2.3.1.26), encoded by SOAT1 or SOAT2. KEGG R01461; MetaNetX MNXR107008. Closed in the default model.
- cholesterol-ester-7,10,13,16,19-docosa + H2O -> cholesterol + DPA + H+ in the endoplasmic reticulum. MAR03724 (EC 3.1.1.13), encoded by LIPA or CEL. KEGG R02115; MetaNetX MNXR107315. Closed in the default model.
- (9Z,12Z,15Z,18Z,21Z)-tetracosapentaenoyl-CoA + cholesterol -> cholesterol-ester-9,12,15,18,21-tetra + CoA in the endoplasmic reticulum. MAR03666 (EC 2.3.1.26), encoded by SOAT1 or SOAT2. KEGG R01461; MetaNetX MNXR107008. Closed in the default model.
- cholesterol-ester-9,12,15,18,21-tetra + H2O -> (9Z,12Z,15Z,18Z,21Z)-TPA + cholesterol + H+ in the endoplasmic reticulum. MAR03725 (EC 3.1.1.13), encoded by LIPA or CEL. KEGG R02115; MetaNetX MNXR107315. Closed in the default model.
- (6Z,9Z,12Z,15Z,18Z,21Z)-tetracosahexaenoyl-CoA + cholesterol -> cholesterol-ester-6,9,12,15,18,21-tetra + CoA in the endoplasmic reticulum. MAR03667 (EC 2.3.1.26), encoded by SOAT1 or SOAT2. KEGG R01461; MetaNetX MNXR107008. Closed in the default model.
- cholesterol-ester-6,9,12,15,18,21-tetra + H2O -> (6Z,9Z,12Z,15Z,18Z,21Z)-THA + cholesterol + H+ in the endoplasmic reticulum. MAR03726 (EC 3.1.1.13), encoded by LIPA or CEL. KEGG R02115; MetaNetX MNXR107315. Closed in the default model.
- (4Z,7Z,10Z,13Z,16Z,19Z)-docosahexaenoyl-CoA + cholesterol -> cholesterol-ester-4,7,10,13,16,19-doco + CoA in the endoplasmic reticulum. MAR03668 (EC 2.3.1.26), encoded by SOAT1 or SOAT2. KEGG R01461; MetaNetX MNXR107008. Closed in the default model.
- cholesterol-ester-4,7,10,13,16,19-doco + H2O -> cholesterol + DHA + H+ in the endoplasmic reticulum. MAR03727 (EC 3.1.1.13), encoded by LIPA or CEL. KEGG R02115; MetaNetX MNXR107315. Closed in the default model.
- (11Z,14Z,17Z)-eicosatrienoyl-CoA + cholesterol -> cholesterol-ester-11,14,17-eico + CoA in the endoplasmic reticulum. MAR03669 (EC 2.3.1.26), encoded by SOAT1 or SOAT2. KEGG R01461; MetaNetX MNXR107008. Closed in the default model.
- cholesterol-ester-11,14,17-eico + H2O -> (11Z,14Z,17Z)-eicosatrienoic acid + cholesterol + H+ in the endoplasmic reticulum. MAR03728 (EC 3.1.1.13), encoded by LIPA or CEL. KEGG R02115; MetaNetX MNXR107315. Closed in the default model.
- 13,16,19-docosatrienoyl-CoA + cholesterol -> cholesterol-ester-13,16,19-doco + CoA in the endoplasmic reticulum. MAR03670 (EC 2.3.1.26), encoded by SOAT1 or SOAT2. KEGG R01461; MetaNetX MNXR107008. Closed in the default model.
- cholesterol-ester-13,16,19-doco + H2O -> 13,16,19-docosatrienoic acid + cholesterol + H+ in the endoplasmic reticulum. MAR03729 (EC 3.1.1.13), encoded by LIPA or CEL. KEGG R02115; MetaNetX MNXR107315. Closed in the default model.
- 10,13,16,19-docosatetraenoyl-CoA + cholesterol -> cholesterol-ester-10,13,16,19-docosa + CoA in the endoplasmic reticulum. MAR03671 (EC 2.3.1.26), encoded by SOAT1 or SOAT2. KEGG R01461; MetaNetX MNXR107008. Closed in the default model.
- 12,15,18,21-tetracosatetraenoyl-CoA + cholesterol -> cholesterol-ester-12,15,18,21-tetracosa + CoA in the endoplasmic reticulum. MAR03672 (EC 2.3.1.26), encoded by SOAT1 or SOAT2. KEGG R01461; MetaNetX MNXR107008. Closed in the default model.
- cholesterol + linoleoyl-CoA -> cholesterol-ester-lin + CoA in the endoplasmic reticulum. MAR03673 (EC 2.3.1.26), encoded by SOAT1 or SOAT2. PMID 2760547, 7822296, 9242919. KEGG R01461; MetaNetX MNXR105441, MNXR107008. Closed in the default model.
- cholesterol-ester-lin + H2O -> cholesterol + H+ + linoleate in the endoplasmic reticulum. MAR03732 (EC 3.1.1.13), encoded by LIPA or CEL. PMID 11230747, 8112342. KEGG R02115; MetaNetX MNXR105448, MNXR107315. Closed in the default model.
- cholesterol + gamma-linolenoyl-CoA -> cholesterol-ester-gamma-lin + CoA in the endoplasmic reticulum. MAR03674 (EC 2.3.1.26), encoded by SOAT1 or SOAT2. PMID 2760547, 7822296, 9242919. KEGG R01461; MetaNetX MNXR105443, MNXR107008. Closed in the default model.
- cholesterol-ester-gamma-lin + H2O -> cholesterol + gamma-linolenate + H+ in the endoplasmic reticulum. MAR03733 (EC 3.1.1.13), encoded by LIPA or CEL. PMID 11230747, 8112342. KEGG R02115; MetaNetX MNXR105450, MNXR107315. Closed in the default model.
- cholesterol + dihomo-gamma-linolenoyl-CoA -> cholesterol-ester-dihomo-gamma + CoA in the endoplasmic reticulum. MAR03675 (EC 2.3.1.26), encoded by SOAT1 or SOAT2. KEGG R01461; MetaNetX MNXR107008. Closed in the default model.
- cholesterol-ester-dihomo-gamma + H2O -> cholesterol + dihomo-gamma-linolenate + H+ in the endoplasmic reticulum. MAR03734 (EC 3.1.1.13), encoded by LIPA or CEL. KEGG R02115; MetaNetX MNXR107315. Closed in the default model.
- arachidonyl-CoA + cholesterol -> cholesterol-ester-arach + CoA in the endoplasmic reticulum. MAR03676 (EC 2.3.1.26), encoded by SOAT1 or SOAT2. PMID 2760547, 7822296, 9242919. KEGG R01461; MetaNetX MNXR105444, MNXR107008. Closed in the default model.
- cholesterol-ester-arach + H2O -> arachidonate + cholesterol + H+ in the endoplasmic reticulum. MAR03735 (EC 3.1.1.13), encoded by LIPA or CEL. PMID 11230747, 8112342. KEGG R02115; MetaNetX MNXR105451, MNXR107315. Closed in the default model.
- (7Z,10Z,13Z,16Z)-docosatetraenoyl-CoA + cholesterol -> cholesterol-ester-7,10,13,16-docosa + CoA in the endoplasmic reticulum. MAR03677 (EC 2.3.1.26), encoded by SOAT1 or SOAT2. KEGG R01461; MetaNetX MNXR107008. Closed in the default model.
- cholesterol-ester-7,10,13,16-docosa + H2O -> adrenic acid + cholesterol + H+ in the endoplasmic reticulum. MAR03736 (EC 3.1.1.13), encoded by LIPA or CEL. KEGG R02115; MetaNetX MNXR107315. Closed in the default model.
- (9Z,12Z,15Z,18Z)-tetracosatetraenoyl-CoA + cholesterol -> cholesterol-ester-9,12,15,18-tetraco + CoA in the endoplasmic reticulum. MAR03678 (EC 2.3.1.26), encoded by SOAT1 or SOAT2. KEGG R01461; MetaNetX MNXR107008. Closed in the default model.
- cholesterol-ester-9,12,15,18-tetraco + H2O -> (9Z,12Z,15Z,18Z)-TTA + cholesterol + H+ in the endoplasmic reticulum. MAR03737 (EC 3.1.1.13), encoded by LIPA or CEL. KEGG R02115; MetaNetX MNXR107315. Closed in the default model.
- (6Z,9Z,12Z,15Z,18Z)-tetracosapentaenoyl-CoA + cholesterol -> cholesterol-ester-6,9,12,15,18-tetraco + CoA in the endoplasmic reticulum. MAR03679 (EC 2.3.1.26), encoded by SOAT1 or SOAT2. KEGG R01461; MetaNetX MNXR107008. Closed in the default model.
- cholesterol-ester-6,9,12,15,18-tetraco + H2O -> (6Z,9Z,12Z,15Z,18Z)-TPA + cholesterol + H+ in the endoplasmic reticulum. MAR03738 (EC 3.1.1.13), encoded by LIPA or CEL. KEGG R02115; MetaNetX MNXR107315. Closed in the default model.
- (4Z,7Z,10Z,13Z,16Z)-docosapentaenoyl-CoA + cholesterol -> cholesterol-ester-4,7,10,13,16-docosa + CoA in the endoplasmic reticulum. MAR03680 (EC 2.3.1.26), encoded by SOAT1 or SOAT2. KEGG R01461; MetaNetX MNXR107008. Closed in the default model.
- cholesterol-ester-4,7,10,13,16-docosa + H2O -> (4Z,7Z,10Z,13Z,16Z)-DPA + cholesterol + H+ in the endoplasmic reticulum. MAR03739 (EC 3.1.1.13), encoded by LIPA or CEL. KEGG R02115; MetaNetX MNXR107315. Closed in the default model.
- (11Z,14Z)-eicosadienoyl-CoA + cholesterol -> cholesterol-ester-11,14-eicosa + CoA in the endoplasmic reticulum. MAR03681 (EC 2.3.1.26), encoded by SOAT1 or SOAT2. KEGG R01461; MetaNetX MNXR107008. Closed in the default model.
- cholesterol-ester-11,14-eicosa + H2O -> (11Z,14Z)-eicosadienoic acid + cholesterol + H+ in the endoplasmic reticulum. MAR03740 (EC 3.1.1.13), encoded by LIPA or CEL. KEGG R02115; MetaNetX MNXR107315. Closed in the default model.
- (13Z,16Z)-docosadienoyl-CoA + cholesterol -> cholesterol-ester-13,16-docosa + CoA in the endoplasmic reticulum. MAR03682 (EC 2.3.1.26), encoded by SOAT1 or SOAT2. KEGG R01461; MetaNetX MNXR107008. Closed in the default model.
- cholesterol-ester-13,16-docosa + H2O -> (13Z,16Z)-docosadienoic acid + cholesterol + H+ in the endoplasmic reticulum. MAR03741 (EC 3.1.1.13), encoded by LIPA or CEL. KEGG R02115; MetaNetX MNXR107315. Closed in the default model.
- 10,13,16-docosatrienoyl-CoA + cholesterol -> cholesterol-ester-10,13,16-docosa + CoA in the endoplasmic reticulum. MAR03683 (EC 2.3.1.26), encoded by SOAT1 or SOAT2. KEGG R01461; MetaNetX MNXR107008. Closed in the default model.

Genes: LIPA, CEL, SOAT1, SOAT2

Subsystem: Formation and hydrolysis of cholesterol esters